1431450.3 (emmamglass/Bacterial_Pathogens_GENRE_Database): Phenylalanine, tyrosine and tryptophan biosynthesis
Organism: Helicobacter pylori PMSS1
18 reactions and 20 genes.
The model file names no subsystems; reactions are grouped by the subsystem or pathway that their identifiers have in BiGG, VMH, KEGG or MetaCyc, so a group may be only a fragment of its pathway.
The model names genes by KEGG entries, such as hcn:HPB14_00760. These are probably homologs, not this organism's own genes.

reaction | equation | compartment | EC | gene rule | PMID
rxn38710_c: ATP:shikimate 3-phosphotransferase | Shikimate + ATP <=> 3-phosphoshikimate + ADP + H+ | cytosol | 2.7.1.71 | hcn:HPB14_00760 | -
rxn33166_c: 3-Phosphoshikimate 1-Carboxyvinyltransferase | Phosphoenolpyruvate + 3-phosphoshikimate => 5-O--1-Carboxyvinyl-3-phosphoshikimate + Phosphate | cytosol | 2.5.1.19 | hph:HPLT_05210 or rar:RIA_1481 | -
rxn32460_c: Chorismate Synthase | 5-O--1-Carboxyvinyl-3-phosphoshikimate => Phosphate + Chorismate | cytosol | 4.2.3.5 | hca:HPPC18_03210 | -
rxn33299_c: Chorismate Mutase | Chorismate => Prephenate | cytosol | 5.4.99.5 | hpg:HPG27_270 | -
rxn33346_c: Prephenate Dehydratase | H+ + Prephenate => H2O + CO2 + Phenylpyruvate | cytosol | 4.2.1.51, 4.2.1.91 | ipo:Ilyop_1568 or lri:NCTC12151_00836 | -
rxn33078_c: Prephenate Dehydrogenase | NAD + Prephenate => NADH + CO2 + p-hydroxyphenylpyruvate | cytosol | 1.3.1.12 | hpb:HELPY_1367 | -
rxn38043_c: ANS | L-Glutamine + Chorismate => Anthranilate + Pyruvate + L-Glutamate + H+ | cytosol | 4.1.3.27 | hpj:jhp_1202 or hph:HPLT_06440 | -
rxn38274_c: ANPRT | Anthranilate + PRPP => N-5-phosphoribosyl-anthranilate + PPi + H+ | cytosol | 2.4.2.18 | daa:AKL17_1428 or hpyu:K751_01205 | -
rxn28082_c: Pra Isomerase | N-5-phosphoribosyl-anthranilate <=> 1-(2-carboxyphenylamino)-1-deoxyribulose 5-phosphate | cytosol | 5.3.1.24 | hpl:HPB8_201 | -
rxn33706_c: 1-(2-Carboxyphenylamino)-1-deoxy-D-ribulose-5-phosphate | 1-(2-carboxyphenylamino)-1-deoxyribulose 5-phosphate + H+ => H2O + CO2 + Indoleglycerol phosphate | cytosol | 4.1.1.48 | hpl:HPB8_1286 or hpl:HPB8_201 | -
rxn33281_c: (1S,2R)-1-C-(Indol-3-Yl)Glycerol 3-Phosphate D-Glyceraldehyde-3-Phosphate-Lyase | Indoleglycerol phosphate <=> indol + Glyceraldehyde3-phosphate | cytosol | 4.1.2.8, 4.2.1.20 | hpm:HPSJM_06405 or hpg:HPG27_1224 | -
rxn30979_c: L-Serine hydro-lyase (adding indoleglycerol-phosphate) | L-Serine + indol => H2O + L-Tryptophan | cytosol | 4.2.1.122, 4.2.1.20 | hpm:HPSJM_06405 or hpg:HPG27_1224 | -
rxn32242_c: Chorismate Pyruvate-Lyase (Amino-Accepting; Anthranilate-Forming) | NH3 + Chorismate => H2O + Pyruvate + H+ + Anthranilate | cytosol | 4.1.3.27 | hpj:jhp_1202 or hph:HPLT_06440 | -
rxn19253_c: L-Arogenate hydro-lyase (decarboxylating) | Pretyrosine + H+ => H2O + CO2 + L-Phenylalanine | cytosol | 4.2.1.51, 4.2.1.91 | ipo:Ilyop_1568 or lri:NCTC12151_00836 | -
rxn38069_c: Dahpsyn-Rxn.N | H2O + Phosphoenolpyruvate + D-Erythrose4-phosphate => Phosphate + DAHP | cytosol | 2.5.1.54, 4.1.2.15 | hpe:HPELS_00680 | -
rxn32559_c: 3-Dehydroquinate-Synthase-Rxn.D | DAHP => 5-Dehydroquinate + Phosphate | cytosol | 4.2.3.4 | hpp:HPP12_0282 | -
rxn30580_c: 3-DEHYDROQUINATE-DEHYDRATASE-RXN | 5-Dehydroquinate <=> H2O + 3-Dehydroshikimate | cytosol | 4.2.1.10 | hpy:HP1038 | -
rxn27110_c: Shikimate 5-Dehydrogenase | NADP + Shikimate <=> 3-Dehydroshikimate + NADPH + H+ | cytosol | 1.1.1.25, 1.1.1.282 | hcn:HPB14_05940 | -